One subsystem of P1_B7 (Mvgnu/glyclact), a genome-scale metabolic model of an organism or community that the file does not name: 5 reactions.
The model file names no subsystems; reactions are grouped by the subsystem or pathway that their identifiers have in BiGG, VMH, KEGG or MetaCyc, so a group may be only a fragment of its pathway.

1. DH36M
   (3S)-3,6-Diaminohexanoate → (3S,5S)-3,5-diaminohexanoate + H+  (cytosol)

2. DH35O
   (3S,5S)-3,5-diaminohexanoate + H2O + NAD+ → (S)-5-amino-3-oxohexanoate + NADH + Ammonium  (cytosol)

3. A53C
   (S)-5-amino-3-oxohexanoate + Acetyl-CoA + 3 H+ → L-3-aminobutyryl-CoA + Acetoacetate  (cytosol)

4. AB3CL
   L-3-aminobutyryl-CoA + H+ → Crotonyl-CoA + Ammonium  (cytosol)

5. GCDH
   Glutaryl-CoA mitochondria ⇌ Crotonoyl-CoA + CO2 + H+  (cytosol)

Subsystem: Lysine degradation